AGORA 1.03 Mycoplasma hominis ATCC 23114, a genome-scale metabolic model of Mycoplasma hominis ATCC 23114: subsystems with one or two reactions

Ubiquinone and other terpenoid-quinone biosynthesis
1. S-adenosylmethione:2-demthylmenaquinone methyltransferase (menaquinone 8) (AMMQT8r)
   2-Demethylmenaquinone 8 + S-Adenosyl-L-methionine <-> S-Adenosyl-L-homocysteine + H+ + Menaquinone 8  (cytosol)

Glutathione metabolism
1. Alanyl Aminopeptidase (Cys-Gly) (AMPTASECG), EC 3.4.11.1, 3.4.11.2, 3.4.11.23
   L-cysteinylglycine + H2O -> L-cysteine + Glycine  (cytosol)
   Genes: g.26459.CDS.299 or g.26459.CDS.358 or (g.26459.CDS.83 or g.26459.CDS.203)
2. glutathione disulfide reductase (GTHRD)
   2 Reduced glutathione + NADP+ <-> Oxidized glutathione + H+ + NADPH  (cytosol)

Glycine, serine, alanine, and threonine metabolism
1. L-2-amino-3-oxobutanoate decarboxylation (spontaneous) (AOBUTDs), EC 1.1.1.381
   L-2-amino-3-oxobutanoic acid + H+ -> ammonioacetone + CO2  (cytosol)
2. Glycine Hydroxymethyltransferase, Reversible (GHMT2r), EC 2.1.2.1
   L-serine + 5,6,7,8-Tetrahydrofolate <-> Glycine + H2O + 5,10-Methylenetetrahydrofolate  (cytosol)
   Genes: 347256.5.peg.493

Pyrimidine synthesis
1. CTP Synthase (Glutamine) (CTPS2), EC 6.3.4.2
   ATP + L-glutamine + H2O + UTP -> ADP + CTP + L-glutamate(1-) + 2 H+ + phosphate  (cytosol)
2. yUMP synthetase (YUMPS)
   alpha-D-Ribose 5-phosphate + uracil <-> H2O + Pseudouridine 5-phosphate  (cytosol)
   Genes: (unknown gene and g.26459.CDS.255) or unknown genes and g.26459.CDS.365 and g.26459.CDS.9 and g.26459.CDS.149)

Others
1. NG,NG-Dimethyl-L-arginine dimethylamidohydrolase (DMLARGAH)
   NG,NG-Dimethyl-L-arginine + H2O <-> L-citrulline + Dimethylamine  (cytosol)
   Genes: g.26459.CDS.191

Vitamin B6 metabolism
1. Erythrose 4-phosphate dehydrogenase (E4PD), EC 1.2.1.72
   D-Erythrose 4-phosphate + H2O + NAD+ <-> 4-Phospho-D-erythronate + 2 H+ + NADH  (cytosol)
   Genes: g.26459.CDS.281
2. Pyridoxal Kinase (PYDXK), EC 2.7.1.35
   ATP + Pyridoxal -> ADP + H+ + Pyridoxal 5-phosphate  (cytosol)

Fructose and mannose metabolism
1. D-Fructose-6-phosphate D-erythrose-4-phosphate-lyase (F6PE4PL)
   D-Fructose 6-phosphate + phosphate -> Acetyl phosphate + D-Erythrose 4-phosphate + H2O  (cytosol)
   Genes: g.26459.CDS.209
2. D-Fructose 1-Phosphate D-Glyceraldehyde-3-Phosphate-Lyase (FBA2), EC 4.1.2.13
   D-Fructose 1-phosphate <-> Dihydroxyacetone phosphate + D-Glyceraldehyde  (cytosol)
   Genes: g.26459.CDS.296

Vitamin B2 metabolism
1. Riboflavin Kinase (RBFK), EC 2.7.1.26
   ATP + Riboflavin -> ADP + FMN + H+  (cytosol)
   Genes: g.26459.CDS.303 and g.26459.CDS.303
2. FMN Adenylyltransferase (FMNAT), EC 2.7.7.2
   ATP + FMN + H+ -> FAD + Diphosphate  (cytosol)
   Genes: g.26459.CDS.303 and g.26459.CDS.303

Urea cycle
1. L-Glutamate 5-Semialdehyde Dehydratase (Spontaneous) (G5SADs)
   L-Glutamate 5-semialdehyde -> 1-Pyrroline-5-carboxylate + H2O + H+  (cytosol)
2. ornithine carbamoyltransferase (OCBT), EC 2.1.3.3
   Carbamoyl phosphate + Ornithine <-> L-citrulline + H+ + phosphate  (cytosol)
   Genes: g.26459.CDS.373

Galactose metabolism
1. UTP-glucose-1-phosphate uridylyltransferase (irreversible) (GALUi), EC 2.7.7.64, 2.7.7.9
   D-Glucose 1-phosphate + H+ + UTP -> Diphosphate + UDPglucose  (cytosol)

tRNA Charging
1. Glutamyl-tRNA synthetase (GLUTRS), EC 6.1.1, 6.1.1.17, 6.1.1.24
   ATP + L-glutamate(1-) + tRNA (Glu) -> AMP + L-Glutamyl-tRNA(Glu) + Diphosphate  (cytosol)
   Genes: g.26459.CDS.564

Miscellaneous
1. Carboxylic Acid Dissociation (H2CO3D)
   CO2 + H2O <-> H+ + Bicarbonate  (cytosol)

Lysine metabolism
1. L-2-Amino-6-oxopimelate conversion to 2,3,4,5-Tetrahydrodipicolinate (spontaneous) (L2A6ODs)
   L-2-Amino-6-oxopimelate -> H2O + H+ + 2,3,4,5-Tetrahydrodipicolinate  (cytosol)

Glutamate metabolism
1. 1-pyrroline-5-carboxylate dehydrogenase (P5CD), EC 1.2.1.88, 1.5.1.12
   1-Pyrroline-5-carboxylate + 2 H2O + NAD+ -> L-glutamate(1-) + H+ + NADH  (cytosol)

Oxidative phosphorylation
1. Inorganic Diphosphatase (PPA), EC 3.6.1.1
   H2O + Diphosphate -> H+ + 2 phosphate  (cytosol)
   Genes: g.26459.CDS.226

Propanoate metabolism
1. Propionate kinase (PPAKr), EC 2.7.2.15
   ADP + Propanoyl phosphate <-> ATP + propionate  (cytosol)
   Genes: g.26459.CDS.80

Pentose and glucuronate interconversions
1. L-ribulose-5-phosphate 3-epimerase (RB5PE)
   L-Ribulose 5-phosphate <-> L-Xylulose 5-phosphate  (cytosol)
   Genes: 347256.5.peg.521

ROS detoxification
1. hydrogen peroxide reductase (thioredoxin) (THIORDXi), EC 1.11.1.15, 1.11.1.16
   Hydrogen peroxide + Reduced thioredoxin -> 2 H2O + Oxidized thioredoxin  (cytosol)
   Genes: g.26459.CDS.251

Thiamine metabolism
1. thiazole phosphate synthesis (THZPSN)
   ATP + L-cysteine + 1-deoxy-D-xylulose 5-phosphate + L-tyrosine -> 4-Hydroxy-benzyl alcohol + 4-Methyl-5-(2-phosphoethyl)-thiazole + L-alanine + AMP + CO2 + H2O + H+ + Diphosphate  (cytosol)
   Genes: unknown genes and g.26459.CDS.106
2. Thiamin Pyrophosphokinase (Ec 2.7.6.2) (TMDPK)
   ATP + Thiamin -> AMP + H+ + Thiamine diphosphate  (cytosol)

Sulfur metabolism
1. Thioredoxin reductase (EC 1.8.1.9) (TRDRr)
   H+ + NADPH + Oxidized thioredoxin <-> NADP+ + Reduced thioredoxin  (cytosol)
   Genes: g.26459.CDS.391